Galactose metabolism in [Clostridium] sp. CAG:768 (metagenomic species pangenome msp_0909)
Subsystem of Gut microbiome atlas model msp_0909, a genome-scale metabolic model of [Clostridium] sp. CAG:768 (metagenomic species pangenome msp_0909). It holds 9 reactions.
The model file names no subsystems; reactions are grouped by the subsystem or pathway that their identifiers have in BiGG, VMH, KEGG or MetaCyc, so a group may be only a fragment of its pathway.

reaction | equation | compartment | EC | gene rule | PMID
UDPglucose 4-epimerase | UDP-glucose <-> UDP-galactose | cytosol | 5.1.3.2 | - | -
UDPglucose:alpha-D-galactose-1-phosphate uridylyltransferase | UDP-glucose + D-Galactose 1-phosphate <-> UDP-galactose + Glucose-1-phosphate | cytosol | 2.7.7.12 | - | -
alpha-D-Glucoside glucohydrolase | H2O + Sucrose -> D-Glucose + D-Fructose | cytosol | 3.2.1.20, 3.2.1.26, 3.2.1.48 | - | -
ATP:D-galactose 1-phosphotransferase | ATP + Galactose -> ADP + D-Galactose 1-phosphate | cytosol | 2.7.1.6 | - | -
ATP:D-tagatose-6-phosphate 1-phosphotransferase | ATP + D-Tagatose 6-phosphate -> ADP + D-Tagatose 1,6-biphosphate | cytosol | 2.7.1.11, 2.7.1.144, 2.7.1.145, 2.7.1.56 | - | -
ITP:D-Tagatose 6-phosphate 1-phosphotransferase | ITP + D-Tagatose 6-phosphate <-> IDP + D-Tagatose 1,6-biphosphate | cytosol | 2.7.1.11 | - | -
CTP:D-Tagatose 6-phosphate 1-phosphotransferase | CTP + D-Tagatose 6-phosphate -> CDP + D-Tagatose 1,6-biphosphate | cytosol | 2.7.1.11 | - | -
UTP:D-Tagatose 6-phosphate 1-phosphotransferase | UTP + D-Tagatose 6-phosphate -> UDP + D-Tagatose 1,6-biphosphate | cytosol | 2.7.1.11 | - | -
ATP:2-dehydro-3-deoxy-galactonokinase | ATP + 2-Dehydro-3-deoxy-D-galactonate -> ADP + 2-Dehydro-3-deoxy-D-galactonate 6-phosphate | cytosol | 2.7.1.58 | - | -